Reactions with no subsystem in an organism or community that the file does not name (part 6 of 22)
Subsystem of iFX1172 (FengxuSysbio/eciFX1172), a genome-scale metabolic model of an organism or community that the file does not name. It holds 3218 reactions and 664 genes.

- H+ + L-Methionine + 5,6,7,8-Tetrahydrofolate → 5-Methyltetrahydrofolate + L-Homocysteine in the cytoplasm. METS_reverse (EC 2.1.1.13), encoded by GA0070618_6113.
- ATP + H2O + L-Methionine → S-Adenosyl-L-methionine + Phosphate + Diphosphate in the cytoplasm. methionine adenosyltransferase (EC 2.5.1.6), encoded by GA0070618_6432. Included by getModelFromHomology
- S-Adenosyl-L-methionine + Geranyl diphosphate → (E)-2-methylgeranyldiphosphate + S-Adenosyl-L-homocysteine + H+ in the cytoplasm. geranyl diphosphate 2-C-methyltransferase (EC 2.1.1.255), encoded by GA0070618_3621. Included by getModelFromHomology
- 3 S-Adenosyl-L-methionine + L-Histidine → 3 S-Adenosyl-L-homocysteine + 3 H+ + hercynine in the cytoplasm. L-histidine Nalpha-methyltransferase (EC 2.1.1.44), encoded by GA0070618_5492. Included by getModelFromHomology
- gamma-L-glutamyl-L-cysteine + hercynine + O2 → gamma-L-glutamyl-S-(hercyn-2-yl)-L-cysteineS-oxide + H2O in the cytoplasm. hercynine oxygenase (gamma-glutamyl-hercynylcysteine sulfoxide-forming) (EC 1.14.99.50), encoded by GA0070618_5494. Included by getModelFromHomology
- gamma-L-glutamyl-S-(hercyn-2-yl)-L-cysteineS-oxide + H2O → L-Glutamate + S-(hercyn-2-yl)-L-cysteineS-oxide in the cytoplasm. gamma-glutamyl-hercynylcysteine sulfoxide hydrolase (EC 3.5.1.118), encoded by GA0070618_5493. Included by getModelFromHomology
- (S)-3-Methyl-2-oxopentanoate + L-Glutamate → 2-Oxoglutarate + L-Isoleucine in the cytoplasm. isoleucine transaminase (EC 2.6.1.42), encoded by GA0070618_0611. Included by getModelFromHomology
- 2-Oxoglutarate + Coenzyme A + Nicotinamide adenine dinucleotide phosphate → CO2 + Nicotinamide adenine dinucleotide phosphate - reduced + Succinyl-CoA in the cytoplasm. 2-Oxogluterate dehydrogenase (NADP via ferredoxin), encoded by GA0070618_1347 and GA0070618_1346. Included by getModelFromHomology
- L-Malate + Succinyl-CoA → (S)-malyl-CoA + Succinate in the cytoplasm. succinyl CoA:L-malate CoA transferase (EC 2.8.3.22), no gene assigned.
- (S)-malyl-CoA + Succinate → L-Malate + Succinyl-CoA in the cytoplasm. SUCOMALT_reverse (EC 2.8.3.22), no gene assigned.
- L-Malate + Nicotinamide adenine dinucleotide phosphate → CO2 + Nicotinamide adenine dinucleotide phosphate - reduced + Pyruvate in the cytoplasm. malic enzyme (NADP) (EC 1.1.1.40), encoded by GA0070618_3112. Included by getModelFromHomology
- H2O + Pyruvate + Ubiquinone → Acetate + CO2 + ubiquinol-8 in the cytoplasm. Pyruvate dehydrogenase (cytochrome) (EC 1.2.5.1), encoded by GA0070618_4525. Included by getModelFromHomology
- Acetate + Ornithine → N2-Acetyl-L-ornithine + H2O in the cytoplasm. ACODA_reverse (EC 3.5.1.16), encoded by GA0070618_6126.
- Acetate + D-Glucosamine 6-phosphate → N-Acetyl-D-glucosamine 6-phosphate + H2O in the cytoplasm. AGDC_reverse (EC 3.5.1.25), encoded by GA0070618_2568.
- N-Acetyl-D-glucosamine 6-phosphate + D-Lactate → N-acetylmuramate 6-phosphate + H2O in the cytoplasm. ACM6PH_reverse (EC 4.2.1.126), encoded by GA0070618_3310.
- Acetate + 1-O-(2-Amino-2-deoxy-alpha-D-glucopyranosyl)-1D-myo-inositol → H2O + 1-O-[2-(Acetylamino)-2-deoxy-alpha-D-glucopyranosyl]-D-myo-Inositol in the cytoplasm. IGAMD_reverse_num1 (EC 3.5.1.103), encoded by GA0070618_1031.
- H2O + 1-O-[2-(Acetylamino)-2-deoxy-alpha-D-glucopyranosyl]-D-myo-Inositol → Acetate + 1-O-(2-Amino-2-deoxy-alpha-D-glucopyranosyl)-1D-myo-inositol in the cytoplasm. 1L-myo-inositol 2-Acetamido-2-deoxy-D-glucopyranoside deacetylase (EC 3.5.1.103), encoded by GA0070618_1031. Included by getModelFromHomology
- Acetate + 1-O-(2-Amino-2-deoxy-alpha-D-glucopyranosyl)-1D-myo-inositol → H2O + 1-O-[2-(Acetylamino)-2-deoxy-alpha-D-glucopyranosyl]-D-myo-Inositol in the cytoplasm. IGAMD_reverse_num2 (EC 3.5.1.103), encoded by GA0070618_3025.
- H2O + 1-O-[2-(Acetylamino)-2-deoxy-alpha-D-glucopyranosyl]-D-myo-Inositol → Acetate + 1-O-(2-Amino-2-deoxy-alpha-D-glucopyranosyl)-1D-myo-inositol in the cytoplasm. 1L-myo-inositol 2-Acetamido-2-deoxy-D-glucopyranoside deacetylase (EC 3.5.1.103), encoded by GA0070618_3025. Included by getModelFromHomology
- H+ + lipoamide + Pyruvate → S-Acetyldihydrolipoamide + CO2 in the cytoplasm. pyruvate dehydrogenase (acetyl-transferring) (EC 1.2.4.1), encoded by GA0070618_1868. Included by getModelFromHomology
- Coenzyme A + 2 Oxidized ferredoxin + Pyruvate → Acetyl-CoA + CO2 + 2 Reduced ferredoxin + H+ in the cytoplasm. pyruvate:ferredoxin oxidoreductase;pyruvate ferredoxin oxidoreductase;pyruvate-ferredoxin oxidoreductase;pyruvate synthase (EC 1.2.7.1), encoded by GA0070618_1346. Included by getModelFromHomology
- Acetyl-CoA + CO2 + 2 Reduced ferredoxin + H+ → Coenzyme A + 2 Oxidized ferredoxin + Pyruvate in the cytoplasm. PYRS_reverse_num1 (EC 1.2.7.1), encoded by GA0070618_1346.
- Coenzyme A + 2 Oxidized ferredoxin + Pyruvate → Acetyl-CoA + CO2 + 2 Reduced ferredoxin + H+ in the cytoplasm. pyruvate:ferredoxin oxidoreductase;pyruvate ferredoxin oxidoreductase;pyruvate-ferredoxin oxidoreductase;pyruvate synthase (EC 1.2.7.1), encoded by GA0070618_1347. Included by getModelFromHomology
- 2 Acetyl-CoA → Acetoacetyl-CoA + Coenzyme A in the cytoplasm. acetyl-CoA C-acetyltransferase (EC 2.3.1.9), encoded by GA0070618_1813. Included by getModelFromHomology
- Acetoacetyl-CoA + H+ + Nicotinamide adenine dinucleotide phosphate - reduced → (S)-3-Hydroxybutanoyl-CoA + Nicotinamide adenine dinucleotide phosphate in the cytoplasm. HBCO_nadp_reverse_num1 (EC 1.1.1.157), encoded by GA0070618_3243.
- (S)-3-Hydroxybutanoyl-CoA + Nicotinamide adenine dinucleotide → Acetoacetyl-CoA + H+ + Nicotinamide adenine dinucleotide - reduced in the cytoplasm. HACD1_reverse_num1 (EC 1.1.1.35), encoded by GA0070618_3253.
- Acetoacetyl-CoA + Succinate → Acetoacetate + Succinyl-CoA in the cytoplasm. OCOAT1_reverse (EC 2.8.3.5), encoded by pcaJ and pcaI.
- Acetoacetate + ATP + Coenzyme A → Acetoacetyl-CoA + AMP + Diphosphate in the cytoplasm. Acetoacetyl-CoA:acetate CoA-transferase (EC 6.2.1.16), encoded by GA0070618_1007. Included by getModelFromHomology
- Acetoacetyl-CoA + H+ + Nicotinamide adenine dinucleotide phosphate - reduced → (R)-3-Hydroxybutanoyl-CoA + Nicotinamide adenine dinucleotide phosphate in the cytoplasm. 3-hydroxybutyryl-CoA dehydrogenase;acetoacetyl-CoA reductase (EC 1.1.1.36), encoded by GA0070618_4136. Included by getModelFromHomology
- (R)-3-Hydroxybutanoyl-CoA + Nicotinamide adenine dinucleotide phosphate → Acetoacetyl-CoA + H+ + Nicotinamide adenine dinucleotide phosphate - reduced in the cytoplasm. 3HBCOADH_reverse_num2 (EC 1.1.1.36), encoded by GA0070618_4136.
- Acetoacetyl-CoA + H+ + Nicotinamide adenine dinucleotide phosphate - reduced → (R)-3-Hydroxybutanoyl-CoA + Nicotinamide adenine dinucleotide phosphate in the cytoplasm. 3-hydroxybutyryl-CoA dehydrogenase;acetoacetyl-CoA reductase (EC 1.1.1.36), encoded by GA0070618_5057. Included by getModelFromHomology
- (R)-3-Hydroxybutanoyl-CoA + Nicotinamide adenine dinucleotide phosphate → Acetoacetyl-CoA + H+ + Nicotinamide adenine dinucleotide phosphate - reduced in the cytoplasm. 3HBCOADH_reverse_num3 (EC 1.1.1.36), encoded by GA0070618_5057.
- Acetoacetyl-CoA + H+ + Nicotinamide adenine dinucleotide - reduced → (S)-3-Hydroxybutanoyl-CoA + Nicotinamide adenine dinucleotide in the cytoplasm. 3-hydroxyacyl-CoA dehydrogenase (acetoacetyl-CoA) (EC 1.1.1.35), encoded by GA0070618_5396. Included by getModelFromHomology
- (S)-3-Hydroxybutanoyl-CoA → Crotonoyl-CoA + H2O in the cytoplasm. 3-hydroxyacyl-CoA dehydratase (3-hydroxybutanoyl-CoA) (EC 4.2.1.17), encoded by GA0070618_5396. Included by getModelFromHomology
- Crotonoyl-CoA + CO2 + Flavin adenine dinucleotide reduced → Flavin adenine dinucleotide oxidized + Glutaryl-CoA + H+ in the cytoplasm. GLUTCOADHc_reverse_num1 (EC 1.3.8.6), encoded by GA0070618_1485.
- Flavin adenine dinucleotide oxidized + Glutaryl-CoA + H+ → Crotonoyl-CoA + CO2 + Flavin adenine dinucleotide reduced in the cytoplasm. glutaryl-CoA dehydrogenase (citosol) (EC 1.3.8.6), encoded by GA0070618_5056. Included by getModelFromHomology
- Crotonoyl-CoA + Flavin adenine dinucleotide reduced → Butanoyl-CoA + Flavin adenine dinucleotide oxidized in the cytoplasm. acyl-CoA dehydrogenase (butanoyl-CoA) (EC 1.3.8.7), encoded by GA0070618_5045. Included by getModelFromHomology
- Butanoyl-CoA → Isobutyryl-CoA in the cytoplasm. IBTMr_reverse_num2 (EC 5.4.99.13), no gene assigned.
- Isobutyryl-CoA → Butanoyl-CoA in the cytoplasm. isobutyryl-CoA mutase (irreversible) (EC 5.4.99.13), encoded by GA0070618_1170. Included by getModelFromHomology
- Butanoyl-CoA → Isobutyryl-CoA in the cytoplasm. IBTMr_reverse_num3 (EC 5.4.99.13), encoded by GA0070618_1170.
- CO2 + 2 Reduced ferredoxin + H+ + Isobutyryl-CoA → 3-Methyl-2-oxobutanoate + Coenzyme A + 2 Oxidized ferredoxin in the cytoplasm. VOR2b_reverse (EC 1.2.7.7), no gene assigned.
- 3-Methyl-2-oxobutanoate + H2O → 3-Carboxy-3-hydroxy-4-methylpentanoate + Coenzyme A + H+ in the cytoplasm. 2-isopropylmalate synthase (EC 2.3.3.13), encoded by GA0070618_2378. Included by getModelFromHomology
- 3-Carboxy-3-hydroxy-4-methylpentanoate → 2-Isopropylmaleate + H2O in the cytoplasm. IPPMIb_reverse (EC 4.2.1.33), encoded by GA0070618_0589 and GA0070618_0588.
- 2-Isopropylmaleate + H2O → 3-Carboxy-2-hydroxy-4-methylpentanoate in the cytoplasm. IPPMIa_reverse (EC 4.2.1.33), encoded by GA0070618_0589 and GA0070618_0588.
- 3-Carboxy-3-hydroxy-4-methylpentanoate + Coenzyme A + H+ → 3-Methyl-2-oxobutanoate + H2O in the cytoplasm. IPPS_reverse_num1 (EC 2.3.3.13), encoded by GA0070618_2378.
- 3-Methyl-2-oxobutanoate + Coenzyme A + Nicotinamide adenine dinucleotide → CO2 + Isobutyryl-CoA + Nicotinamide adenine dinucleotide - reduced in the cytoplasm. 2-oxoisovalerate dehydrogenase (acylating; 3-methyl-2-oxobutanoate) (EC 1.2.1.25), encoded by GA0070618_1869. Included by getModelFromHomology
- Flavin adenine dinucleotide oxidized + Isobutyryl-CoA → 2-Methylprop-2-enoyl-CoA + Flavin adenine dinucleotide reduced in the cytoplasm. acyl-CoA dehydrogenase (Isobutiryl-CoA) (EC 1.3.99.12), encoded by GA0070618_1934. Included by getModelFromHomology
- Flavin adenine dinucleotide oxidized + Isobutyryl-CoA → 2-Methylprop-2-enoyl-CoA + Flavin adenine dinucleotide reduced in the cytoplasm. acyl-CoA dehydrogenase (Isobutiryl-CoA) (EC 1.3.99.12), encoded by GA0070618_5056. Included by getModelFromHomology
- Isobutyryl-CoA + Menaquinone 9 → 2-Methylprop-2-enoyl-CoA + Menaquinol 9 in the cytoplasm. Butyryl-CoA dehydrogenase (EC 1.3.99.3), encoded by GA0070618_5045. Included by getModelFromHomology
- Isobutyryl-CoA + Menaquinone 9 → 2-Methylprop-2-enoyl-CoA + Menaquinol 9 in the cytoplasm. Butyryl-CoA dehydrogenase (EC 1.3.99.3), encoded by GA0070618_5389. Included by getModelFromHomology
- Isobutyryl-CoA + Menaquinone 9 → 2-Methylprop-2-enoyl-CoA + Menaquinol 9 in the cytoplasm. Butyryl-CoA dehydrogenase (EC 1.3.99.3), encoded by GA0070618_5407. Included by getModelFromHomology
- Isobutyryl-CoA → Butanoyl-CoA in the cytoplasm. isobutyryl-CoA mutase (irreversible) (EC 5.4.99.13), no gene assigned. Included by getModelFromHomology
- Butanoyl-CoA → Isobutyryl-CoA in the cytoplasm. IBTMr_reverse_num4 (EC 5.4.99.13), no gene assigned.
- Isobutyryl-CoA → Butanoyl-CoA in the cytoplasm. isobutyryl-CoA mutase (irreversible) (EC 5.4.99.13), encoded by GA0070618_1170. Included by getModelFromHomology
- Isobutyryl-CoA → Butanoyl-CoA in the cytoplasm. isobutyryl-CoA mutase (irreversible) (EC 5.4.99.13), no gene assigned. Included by getModelFromHomology
- 3-Methyl-2-oxobutanoate + L-Glutamate → 2-Oxoglutarate + L-Valine in the cytoplasm. valine transaminase (EC 2.6.1.42), encoded by GA0070618_0611. Included by getModelFromHomology
- 2-Oxoglutarate + beta-Alanine → L-Glutamate + Malonate semialdehyde in the cytoplasm. 3-Aminopropanoate:2-oxoglutarate aminotransferase (EC 2.6.1.19, 2.6.1.55), encoded by GA0070618_4471. Included by getModelFromHomology
- 4-Methyl-2-oxopentanoate + L-Glutamate → 2-Oxoglutarate + L-Leucine in the cytoplasm. leucine transaminase (EC 2.6.1.42), encoded by GA0070618_0611. Included by getModelFromHomology
- 2-Oxoglutarate + L-Aspartate → L-Glutamate + Oxaloacetate in the cytoplasm. aspartate transaminase (EC 2.6.1.1), encoded by GA0070618_2906. Included by getModelFromHomology
- 3-Phosphohydroxypyruvate + L-Glutamate → 2-Oxoglutarate + O-Phospho-L-serine in the cytoplasm. phosphoserine transaminase (EC 2.6.1.52), encoded by GA0070618_1492. Included by getModelFromHomology
- 2-Oxoglutarate + L-erythro-4-Hydroxyglutamate → 4-Hydroxy-2-oxoglutarate + L-Glutamate in the cytoplasm. L-erythro-4-Hydroxyglutamate:2-oxoglutarate aminotransferase (EC 2.6.1.1), encoded by GA0070618_2906. Included by getModelFromHomology
- 4-Hydroxy-2-oxoglutarate + L-Glutamate → 2-Oxoglutarate + L-erythro-4-Hydroxyglutamate in the cytoplasm. EHGLAT_reverse_num1 (EC 2.6.1.1), encoded by GA0070618_2906.
- 2-Oxoglutarate + H+ + Nicotinamide adenine dinucleotide phosphate - reduced + Ammonium → L-Glutamate + H2O + Nicotinamide adenine dinucleotide phosphate in the cytoplasm. glutamate dehydrogenase (NADP, irreversible) (EC 1.4.1.4), encoded by GA0070618_4766. Included by getModelFromHomology
- ATP + L-Glutamate + UDP-N-acetylmuramoyl-L-alanine → ADP + H+ + Phosphate + UDP-N-acetylmuramoyl-L-alanyl-D-glutamate in the cytoplasm. UDP-N-acetylmuramoylalanine--D-glutamate ligase (EC 6.3.2.9), encoded by murD. Included from gap-filling with RAVEN
- L-Glutamate + 3''-Oxogentamicin A2 → 2-Oxoglutarate + 3''-Amino-3''-deoxygentamicin A2 in the cytoplasm. 3''-dehydro-3''-amino-gentamicin-A2:2-oxoglutarate aminotransferase, encoded by GenS2. Added via Manual()
- 2-Oxoglutarate + Ornithine → L-Glutamate 5-semialdehyde + L-Glutamate in the cytoplasm. ornithine transaminase (EC 2.6.1.13), encoded by GA0070618_3147. Included by getModelFromHomology
- L-Glutamate 5-semialdehyde → 5-Amino-4-oxopentanoate in the cytoplasm. Glutamate-1-semialdehyde 2,1-aminomutase (EC 5.4.3.8), encoded by GA0070618_1674. Included by getModelFromHomology
- 5-Amino-4-oxopentanoate + CO2 + Coenzyme A → Glycine + H+ + Succinyl-CoA in the cytoplasm. ALAS_reverse (EC 2.3.1.37), no gene assigned.
- Glycine + Pyruvate → L-Alanine + Glyoxylate in the cytoplasm. AGT_reverse (EC 2.6.1.44), no gene assigned.
- L-Alanine + Pyridoxal 5'-phosphate → Pyridoxamine 5'-phosphate + Pyruvate in the cytoplasm. alanine transaminase, encoded by GA0070618_3227. Included by getModelFromHomology
- Pyridoxamine 5'-phosphate + Pyruvate → D-Alanine + Pyridoxal 5'-phosphate in the cytoplasm. ALATA_D2_reverse_num1, encoded by GA0070618_3227.
- D-Alanine + ATP + D-Lactate → ADP + D-Alanyl-D-lactate + H+ + Phosphate in the cytoplasm. D-alanine-D-lactate ligase (EC 6.1.2.1), encoded by GA0070618_0571. Included by getModelFromHomology
- D-Alanine + Pyridoxal 5'-phosphate → Pyridoxamine 5'-phosphate + Pyruvate in the cytoplasm. D-alanine transaminase, encoded by GA0070618_3227. Included by getModelFromHomology
- Pyridoxamine 5'-phosphate + Pyruvate → D-Alanine + Pyridoxal 5'-phosphate in the cytoplasm. ALATA_D2_reverse_num2, encoded by GA0070618_5542.
- N-Acetyl-D-glucosamine + 25 D-Alanine + 25 ATP + 25 CDPglycerol + UDP-N-acetyl-D-mannosamine → 25 AMP + 25 CMP + glycerol teichoic acid (n=25), unlinked, D-ala substituted + 26 H+ + 25 Diphosphate + UDP in the cytoplasm. glycerol techoic acid synthesis (D-ala, n=25), no gene assigned. Included from gap-filling with RAVEN
- 0.003536 glycerol teichoic acid (n=25), unlinked, unsubstituted + 0.003536 glycerol teichoic acid (n=25), unlinked, D-ala substituted + 0.003536 glycerol teichoic acid (n=25), unlinked, glucose substituted + 0.02984 two linked disacharide tetrapeptide murein units (uncrosslinked, middle of chain) + 0.030136 two disacharide linked murein units, tetrapeptide corsslinked tetrapeptide (A2pm->D-ala) (middle of chain) + 0.083227 UDP-N-acetyl-D-glucosamine + 0.16645 UDPgalactose → cell wall pseudometabolite + 0.24968 H+ + 0.24968 UDP in the cytoplasm. Cell wall pseudoreaction, no gene assigned. Pseudoreactions added to test for growth in draft model
- D-Alanine → L-Alanine in the cytoplasm. ALAR_reverse (EC 5.1.1.1), encoded by GA0070618_2911.
- L-Alanine + Succinic semialdehyde → 4-Aminobutanoate + Pyruvate in the cytoplasm. GABTA_reverse (EC 2.6.1.96), encoded by GA0070618_3359.
- 4-Aminobutanoate + 2-Oxoglutarate → L-Glutamate + Succinic semialdehyde in the cytoplasm. 4-aminobutyrate transaminase (EC 2.6.1.19), encoded by GA0070618_4320. Added via addRxnsGenesMets()
- 2-Oxoadipate + L-Glutamate → L-2-aminoadipate + 2-Oxoglutarate in the cytoplasm. AATA_reverse_num1 (EC 2.6.1.39), encoded by GA0070618_1979.
- L-2-aminoadipate + 2-Oxoglutarate → 2-Oxoadipate + L-Glutamate in the cytoplasm. alpha-aminoadipate aminotransferase;L-2-aminoadipate aminotransferase;2-aminoadipate-2-oxoglutarate aminotransferase (EC 2.6.1.39), encoded by GA0070618_3933. Included by getModelFromHomology
- 2-Oxoadipate + Coenzyme A + Nicotinamide adenine dinucleotide → CO2 + Glutaryl-CoA + Nicotinamide adenine dinucleotide - reduced in the cytoplasm. 2-Oxoadipate:lipoamde 2-oxidoreductase(decarboxylating and acceptor-succinylating), encoded by GA0070618_3124 and GA0070618_3769 and GA0070618_3770. Included by getModelFromHomology
- 2-Oxoadipate + Coenzyme A + Nicotinamide adenine dinucleotide → CO2 + Glutaryl-CoA + Nicotinamide adenine dinucleotide - reduced in the cytoplasm. 2-Oxoadipate:lipoamde 2-oxidoreductase(decarboxylating and acceptor-succinylating), encoded by GA0070618_3124 and GA0070618_3769 and GA0070618_1163. Included by getModelFromHomology
- 2-Oxoadipate + Coenzyme A + Nicotinamide adenine dinucleotide → CO2 + Glutaryl-CoA + Nicotinamide adenine dinucleotide - reduced in the cytoplasm. 2-Oxoadipate:lipoamde 2-oxidoreductase(decarboxylating and acceptor-succinylating), encoded by GA0070618_3124 and GA0070618_3769. Included by getModelFromHomology
- 2-Oxoadipate + Coenzyme A + Nicotinamide adenine dinucleotide → CO2 + Glutaryl-CoA + Nicotinamide adenine dinucleotide - reduced in the cytoplasm. 2-Oxoadipate:lipoamde 2-oxidoreductase(decarboxylating and acceptor-succinylating), encoded by GA0070618_3124 and GA0070618_3769 and GA0070618_3770. Included by getModelFromHomology
- 2-Oxoadipate + Coenzyme A + Nicotinamide adenine dinucleotide → CO2 + Glutaryl-CoA + Nicotinamide adenine dinucleotide - reduced in the cytoplasm. 2-Oxoadipate:lipoamde 2-oxidoreductase(decarboxylating and acceptor-succinylating), encoded by GA0070618_3124 and GA0070618_3769 and GA0070618_1163. Included by getModelFromHomology
- 2-Oxoadipate + Coenzyme A + Nicotinamide adenine dinucleotide → CO2 + Glutaryl-CoA + Nicotinamide adenine dinucleotide - reduced in the cytoplasm. 2-Oxoadipate:lipoamde 2-oxidoreductase(decarboxylating and acceptor-succinylating), encoded by GA0070618_3124. Included by getModelFromHomology
- 2-Oxoadipate + Coenzyme A + Nicotinamide adenine dinucleotide → CO2 + Glutaryl-CoA + Nicotinamide adenine dinucleotide - reduced in the cytoplasm. 2-Oxoadipate:lipoamde 2-oxidoreductase(decarboxylating and acceptor-succinylating), encoded by GA0070618_3124 and GA0070618_3770. Included by getModelFromHomology
- 2-Oxoadipate + Coenzyme A + Nicotinamide adenine dinucleotide → CO2 + Glutaryl-CoA + Nicotinamide adenine dinucleotide - reduced in the cytoplasm. 2-Oxoadipate:lipoamde 2-oxidoreductase(decarboxylating and acceptor-succinylating), encoded by GA0070618_3124 and GA0070618_1163. Included by getModelFromHomology
- 2-Oxoadipate + L-Glutamate → L-2-aminoadipate + 2-Oxoglutarate in the cytoplasm. AATA_reverse_num2 (EC 2.6.1.39), encoded by GA0070618_3933.
- 2-Oxoglutarate + L-Phenylalanine → L-Glutamate + Phenylpyruvate in the cytoplasm. phenylalanine transaminase (EC 2.6.1.9), encoded by GA0070618_2510. Included by getModelFromHomology
- L-Glutamate + Succinic semialdehyde → 4-Aminobutanoate + 2-Oxoglutarate in the cytoplasm. ABTA_reverse_num1 (EC 2.6.1.19), encoded by GA0070618_3030.
- 4-Aminobutanoate + 2-Oxoglutarate → L-Glutamate + Succinic semialdehyde in the cytoplasm. 4-aminobutyrate transaminase (EC 2.6.1.19), encoded by gabT. Added via addRxnsGenesMets()
- 4-amino-4-deoxychorismate + L-Glutamate → chorismate + L-Glutamine in the cytoplasm. ADCS_reverse (EC 2.6.1.85), encoded by GA0070618_1911.
- chorismate → 3-[(1-carboxyvinyl)oxy]benzoate + H2O in the cytoplasm. chorismate dehydratase (EC 4.2.1.151), encoded by GA0070618_1640. Included by getModelFromHomology
- chorismate + L-Glutamine → Anthranilate + L-Glutamate + H+ + Pyruvate in the cytoplasm. anthranilate synthase (EC 4.1.3.27), encoded by GA0070618_3944. Included by getModelFromHomology
- L-Glutamate + Pyruvate → 2-Oxoglutarate + L-Alanine in the cytoplasm. ALATA_L_reverse (EC 2.6.1.2), no gene assigned.
- 2-Oxoglutarate + Putrescine → 4-Aminobutanal + L-Glutamate in the cytoplasm. Putrescine Transaminase (EC 2.6.1.82), encoded by GA0070618_4807. Included by getModelFromHomology
- 4-Aminobutanal + L-Alanine → Putrescine + Pyruvate in the cytoplasm. PAAT_reverse, no gene assigned.
- 2-Oxoglutarate + Putrescine → 4-Aminobutanal + L-Glutamate in the cytoplasm. Putrescine Transaminase (EC 2.6.1.82), encoded by GA0070618_6382. Included by getModelFromHomology
- 4-Aminobutanal + L-Glutamate → 2-Oxoglutarate + Putrescine in the cytoplasm. PTRCTA_reverse_num1 (EC 2.6.1.82), encoded by GA0070618_4807.
- 2-Oxoglutarate + N-Succinyl-LL-2,6-diaminoheptanedioate → L-Glutamate + N-Succinyl-2-L-amino-6-oxoheptanedioate in the cytoplasm. succinyldiaminopimelate transaminase (EC 2.6.1.17), encoded by GA0070618_2906. Included by getModelFromHomology
- L-Glutamate + Malonate semialdehyde → 2-Oxoglutarate + beta-Alanine in the cytoplasm. APAT2r_reverse (EC 2.6.1.19, 2.6.1.55), encoded by GA0070618_4471.
- 2-Oxoglutarate + L-Tyrosine → 3-(4-Hydroxyphenyl)pyruvate + L-Glutamate in the cytoplasm. tyrosine transaminase (EC 2.6.1.9), encoded by GA0070618_2510. Included by getModelFromHomology
- 3-(4-Hydroxyphenyl)pyruvate + O2 → (S)-4-Hydroxymandelate + CO2 in the cytoplasm. 4-hydroxymandelate synthase (EC 1.13.11.46), encoded by GA0070618_5557. Included by getModelFromHomology
- (S)-4-Hydroxymandelate + O2 → 4-Hydroxyphenylglyoxylate + Hydrogen peroxide in the cytoplasm. 4-hydroxymandelate oxidase (EC 1.1.3.46), encoded by GA0070618_5545. Included by getModelFromHomology
- 3-(4-Hydroxyphenyl)pyruvate + L-Glutamate → 2-Oxoglutarate + L-Tyrosine in the cytoplasm. TYRTA_reverse_num1 (EC 2.6.1.9), encoded by GA0070618_2510.
- 2-Oxoglutarate + H+ + Thiamine diphosphate → 3-Carboxy-1-hydroxypropyl-ThPP + CO2 in the cytoplasm. R00621 (EC 1.4.3.6), encoded by GA0070618_3124. Included by getModelFromHomology
- 2-Oxoglutarate + H+ + Nicotinamide adenine dinucleotide - reduced + Ammonium → L-Glutamate + H2O + Nicotinamide adenine dinucleotide in the cytoplasm. GLUDxi_reverse (EC 1.4.1.2), encoded by GA0070618_3267.
- L-Glutamate + 5-Oxopentanoate → 5-Aminopentanoate + 2-Oxoglutarate in the cytoplasm. APTNAT_reverse (EC 2.6.1.48), no gene assigned.
- 2-Oxoglutarate + L-Histidinol phosphate → L-Glutamate + 3-(Imidazol-4-yl)-2-oxopropyl phosphate in the cytoplasm. HSTPT_reverse_num1 (EC 2.6.1.9), encoded by GA0070618_2510.
- 4-(methylthio)-2-oxobutanoate + L-Glutamate → 2-Oxoglutarate + L-Methionine in the cytoplasm. ARAT_reverse (EC 2.6.1.57), encoded by GA0070618_3030.
- 2-Oxoglutarate + CO2 + Nicotinamide adenine dinucleotide phosphate - reduced → Isocitrate + Nicotinamide adenine dinucleotide phosphate in the cytoplasm. ICDHyr_reverse (EC 1.1.1.42), encoded by idh.
- Isocitrate → cis-Aconitate + H2O in the cytoplasm. ACONTb_reverse (EC 4.2.1.3), encoded by GA0070618_4113.
- cis-Aconitate → trans-Aconitate in the cytoplasm. ACONIs_reverse (EC 5.3.3.7), encoded by GA0070618_4113.
- cis-Aconitate + H2O → Citrate in the cytoplasm. ACONTa_reverse (EC 4.2.1.3), encoded by GA0070618_4113.
- 2-Oxoglutarate + L-Isoleucine → (S)-3-Methyl-2-oxopentanoate + L-Glutamate in the cytoplasm. ILETA_reverse_num1 (EC 2.6.1.42), encoded by GA0070618_0611.
- (S)-3-Methyl-2-oxopentanoate + Coenzyme A + Nicotinamide adenine dinucleotide → 2-Methylbutanoyl-CoA + CO2 + Nicotinamide adenine dinucleotide - reduced in the cytoplasm. 2-oxoisovalerate dehydrogenase (acylating; 3-methyl-2-oxopentanoate) (EC 1.2.1.25), encoded by GA0070618_1869. Included by getModelFromHomology
- 2-Methylbutanoyl-CoA + Flavin adenine dinucleotide oxidized → trans-2-Methylbut-2-enoyl-CoA + Flavin adenine dinucleotide reduced in the cytoplasm. acyl-CoA dehydrogenase (2-Methyl-butanoyl-CoA) (EC 1.3.99.2), encoded by GA0070618_1018. Included by getModelFromHomology
- trans-2-Methylbut-2-enoyl-CoA + H2O → (S)-3-Hydroxy-2-methylbutyryl-CoA in the cytoplasm. 2-Methylprop-2-enoyl-CoA (2-Methylbut-2-enoyl-CoA) (EC 4.2.1.17), encoded by GA0070618_3471. Included by getModelFromHomology
- (S)-3-Hydroxy-2-methylbutyryl-CoA → trans-2-Methylbut-2-enoyl-CoA + H2O in the cytoplasm. ECOAH9ir_reverse_num1 (EC 4.2.1.17), encoded by GA0070618_3471.
- trans-2-Methylbut-2-enoyl-CoA + H2O → (S)-3-Hydroxy-2-methylbutyryl-CoA in the cytoplasm. 2-Methylprop-2-enoyl-CoA (2-Methylbut-2-enoyl-CoA) (EC 4.2.1.17), encoded by GA0070618_5396. Included by getModelFromHomology
- (S)-3-Hydroxy-2-methylbutyryl-CoA → trans-2-Methylbut-2-enoyl-CoA + H2O in the cytoplasm. ECOAH9ir_reverse_num2 (EC 4.2.1.17), encoded by GA0070618_5396.
- 2-Methylbutanoyl-CoA + Menaquinone 9 → trans-2-Methylbut-2-enoyl-CoA + Menaquinol 9 in the cytoplasm. Butyryl-CoA dehydrogenase (EC 1.3.8.7, 1.3.99.12), encoded by GA0070618_1018. Included by getModelFromHomology
- 2-Methylbutanoyl-CoA + CO2 + 2 Reduced ferredoxin + H+ → (S)-3-Methyl-2-oxopentanoate + Coenzyme A + 2 Oxidized ferredoxin in the cytoplasm. VOR3b_reverse (EC 1.2.7.7), no gene assigned.
- (S)-3-Methyl-2-oxopentanoate + H+ + Nicotinamide adenine dinucleotide - reduced + Ammonium → H2O + L-Isoleucine + Nicotinamide adenine dinucleotide in the cytoplasm. ILEDHr_reverse (EC 1.4.1.9), encoded by GA0070618_1787.
- 2-Oxoglutarate + L-Isoleucine → (S)-3-Methyl-2-oxopentanoate + L-Glutamate in the cytoplasm. ILETA_reverse_num2 (EC 2.6.1.42), encoded by GA0070618_4316.
- (S)-3-Methyl-2-oxopentanoate + L-Glutamate → 2-Oxoglutarate + L-Isoleucine in the cytoplasm. isoleucine transaminase (EC 2.6.1.42), encoded by GA0070618_4316. Included by getModelFromHomology
- 2-Oxoglutarate + L-Leucine → 4-Methyl-2-oxopentanoate + L-Glutamate in the cytoplasm. LEUTA_reverse_num1 (EC 2.6.1.42), encoded by GA0070618_0611.
- 4-Methyl-2-oxopentanoate + Coenzyme A + Nicotinamide adenine dinucleotide → CO2 + Isovaleryl-CoA + Nicotinamide adenine dinucleotide - reduced in the cytoplasm. 2-oxoisovalerate dehydrogenase (acylating; 4-methyl-2-oxopentaoate) (EC 1.2.1.25), encoded by GA0070618_1869. Included by getModelFromHomology
- Isovaleryl-CoA + Menaquinone 9 → 3-Methylbut-2-enoyl-CoA + Menaquinol 9 in the cytoplasm. Butyryl-CoA dehydrogenase (EC 1.3.99.3), encoded by GA0070618_0301. Included by getModelFromHomology
- 3-Methylbut-2-enoyl-CoA + ATP + Bicarbonate → 3-Methylglutaconyl-CoA + ADP + H+ + Phosphate in the cytoplasm. methylcrotonoyl-CoA carboxylase (EC 6.4.1.4), no gene assigned. Included by getModelFromHomology
- 3-Methylbut-2-enoyl-CoA + ATP + Bicarbonate → 3-Methylglutaconyl-CoA + ADP + H+ + Phosphate in the cytoplasm. methylcrotonoyl-CoA carboxylase (EC 6.4.1.4), encoded by GA0070618_1939. Included by getModelFromHomology
- 3-Methylbut-2-enoyl-CoA + ATP + Bicarbonate → 3-Methylglutaconyl-CoA + ADP + H+ + Phosphate in the cytoplasm. methylcrotonoyl-CoA carboxylase (EC 6.4.1.4), encoded by GA0070618_2425. Included by getModelFromHomology
- Flavin adenine dinucleotide oxidized + Isovaleryl-CoA → 3-Methylbut-2-enoyl-CoA + Flavin adenine dinucleotide reduced in the cytoplasm. acyl-CoA dehydrogenase (Isovaleryl-CoA) (EC 1.3.8.7), encoded by GA0070618_0301. Included by getModelFromHomology
- CO2 + 2 Reduced ferredoxin + H+ + Isovaleryl-CoA → 4-Methyl-2-oxopentanoate + Coenzyme A + 2 Oxidized ferredoxin in the cytoplasm. VOR1b_reverse (EC 1.2.7.7), no gene assigned.
- 4-Methyl-2-oxopentanoate + H+ + Nicotinamide adenine dinucleotide - reduced + Ammonium → H2O + L-Leucine + Nicotinamide adenine dinucleotide in the cytoplasm. LLEUDr_reverse (EC 1.4.1.9), encoded by GA0070618_1787.
- 2-Oxoglutarate + L-Leucine → 4-Methyl-2-oxopentanoate + L-Glutamate in the cytoplasm. LEUTA_reverse_num2 (EC 2.6.1.42), encoded by GA0070618_4316.
- 4-Methyl-2-oxopentanoate + L-Glutamate → 2-Oxoglutarate + L-Leucine in the cytoplasm. leucine transaminase (EC 2.6.1.42), encoded by GA0070618_4316. Included by getModelFromHomology
- 2-Oxoglutarate + O-Phospho-4-hydroxy-L-threonine → L-Glutamate + 2-Oxo-3-hydroxy-4-phosphobutanoate in the cytoplasm. OHPBAT_reverse (EC 2.6.1.52), encoded by GA0070618_1492.
- L-Glutamate + Oxaloacetate → 2-Oxoglutarate + L-Aspartate in the cytoplasm. ASPTA_reverse_num1 (EC 2.6.1.1), encoded by GA0070618_2906.
- 2-Oxoglutarate + O-Phospho-L-serine → 3-Phosphohydroxypyruvate + L-Glutamate in the cytoplasm. PSERT'_reverse (EC 2.6.1.52), encoded by GA0070618_1492.
- L-Aspartate 4-semialdehyde + L-Glutamate → L-2,4-Diaminobutanoate + 2-Oxoglutarate + H+ in the cytoplasm. DABAAT_reverse (EC 2.6.1.76), encoded by GA0070618_6315.
- 2-Oxoglutarate + L-Valine → 3-Methyl-2-oxobutanoate + L-Glutamate in the cytoplasm. VALTA_reverse_num1 (EC 2.6.1.42), encoded by GA0070618_0611.
- 3-Methyl-2-oxobutanoate + H+ + Nicotinamide adenine dinucleotide - reduced + Ammonium → H2O + Nicotinamide adenine dinucleotide + L-Valine in the cytoplasm. VALDHr_reverse (EC 1.4.1.23), encoded by GA0070618_1787.
- 2-Oxoglutarate + L-Valine → 3-Methyl-2-oxobutanoate + L-Glutamate in the cytoplasm. VALTA_reverse_num2 (EC 2.6.1.42), encoded by GA0070618_3359.
- 3-Methyl-2-oxobutanoate + L-Alanine → Pyruvate + L-Valine in the cytoplasm. VPAMTr_reverse (EC 2.6.1.66), no gene assigned.
- Pyruvate + L-Tryptophan → L-Alanine + (indol-3-yl)pyruvate in the cytoplasm. L-tryptophan:pyruvate aminotransferase;tryptophanmdashpyruvate aminotransferase (EC 2.6.1.99), encoded by GA0070618_2510. Included by getModelFromHomology
- L-Alanine + (indol-3-yl)pyruvate → Pyruvate + L-Tryptophan in the cytoplasm. TRYPYRAT_reverse_num1 (EC 2.6.1.99), encoded by GA0070618_2510.
- H+ + Nicotinamide adenine dinucleotide - reduced + Ammonium + Pyruvate → L-Alanine + H2O + Nicotinamide adenine dinucleotide in the cytoplasm. ALAD_L_reverse (EC 1.4.1.1), encoded by GA0070618_6344.
- L-Alanine + Pyridoxal 5'-phosphate → Pyridoxamine 5'-phosphate + Pyruvate in the cytoplasm. alanine transaminase, encoded by GA0070618_5542. Included by getModelFromHomology
- beta-Alanine + Pyruvate → L-Alanine + Malonate semialdehyde in the cytoplasm. APATr_reverse (EC 2.6.1.18), no gene assigned.
- L-Alanine + (indol-3-yl)pyruvate → Pyruvate + L-Tryptophan in the cytoplasm. TRYPYRAT_reverse_num2 (EC 2.6.1.99), encoded by GA0070618_3921.
- 2-Hydroxy-3-oxopropanoate + Pyruvate → 5-Dehydro-4-deoxy-D-glucarate in the cytoplasm. GLCRAL_reverse (EC 4.1.2.20), no gene assigned.
- Acetaldehyde + Pyruvate → 4-hydroxy-2-ketovalerate in the cytoplasm. HOPNTAL3_reverse_num1 (EC 4.1.3.39), encoded by GA0070618_5687.
- 4-hydroxy-2-ketovalerate → Acetaldehyde + Pyruvate in the cytoplasm. cyclase (EC 4.1.3.39), encoded by GA0070618_5687. Included by getModelFromHomology
- Acetaldehyde + H2O + Nicotinamide adenine dinucleotide → Acetate + 2 H+ + Nicotinamide adenine dinucleotide - reduced in the cytoplasm. aldehyde dehydrogenase (acetaldehyde, NAD) (EC 1.2.1.3), encoded by GA0070618_0962. Included by getModelFromHomology
- Acetaldehyde + H+ + Nicotinamide adenine dinucleotide - reduced → Ethanol + Nicotinamide adenine dinucleotide in the cytoplasm. ALCD2x_reverse_num1 (EC 1.1.1.1), encoded by GA0070618_0153.
- Ethanol + Hydrogen peroxide → Acetaldehyde + 2 H2O in the cytoplasm. catalase (EC 1.11.1.6), encoded by GA0070618_2122. Included by getModelFromHomology
- Acetaldehyde + H+ + Nicotinamide adenine dinucleotide phosphate - reduced → Ethanol + Nicotinamide adenine dinucleotide phosphate in the cytoplasm. ALCD2y_reverse (EC 1.1.1.71), no gene assigned.
- Ethanol + Nicotinamide adenine dinucleotide → Acetaldehyde + H+ + Nicotinamide adenine dinucleotide - reduced in the cytoplasm. alcohol dehydrogenase (ethanol) (EC 1.1.1.1), encoded by GA0070618_0153. Included by getModelFromHomology
- Acetaldehyde + Glyceraldehyde 3-phosphate → 2-Deoxy-D-ribose 5-phosphate in the cytoplasm. DRPA_reverse (EC 4.1.2.4), encoded by GA0070618_1175.
- 2-Deoxy-D-ribose 5-phosphate → 2-Deoxy-D-ribose 1-phosphate in the cytoplasm. PPM2_reverse (EC 5.4.2.7), encoded by GA0070618_0086.
- Acetaldehyde + Glycine → L-Allo-threonine in the cytoplasm. THRA2i_reverse_num1 (EC 4.1.2.48), encoded by GA0070618_3227.
- L-Allo-threonine → Acetaldehyde + Glycine in the cytoplasm. L-allo-Threonine Aldolase (EC 4.1.2.48), encoded by GA0070618_3227. Included by getModelFromHomology
- Acetaldehyde + Glycine → L-Threonine in the cytoplasm. THRAi_reverse_num1 (EC 4.1.2.48), encoded by GA0070618_3227.
- L-Threonine → Acetaldehyde + Glycine in the cytoplasm. Threonine aldolase (EC 4.1.2.48), encoded by GA0070618_3227. Included by getModelFromHomology
- Acetaldehyde + H2O + Nicotinamide adenine dinucleotide → Acetate + 2 H+ + Nicotinamide adenine dinucleotide - reduced in the cytoplasm. aldehyde dehydrogenase (acetaldehyde, NAD) (EC 1.2.1.3), encoded by GA0070618_0984. Included by getModelFromHomology
- Acetaldehyde + H2O + Nicotinamide adenine dinucleotide → Acetate + 2 H+ + Nicotinamide adenine dinucleotide - reduced in the cytoplasm. aldehyde dehydrogenase (acetaldehyde, NAD) (EC 1.2.1.3), encoded by GA0070618_1176. Included by getModelFromHomology
- Acetaldehyde + H2O + Nicotinamide adenine dinucleotide → Acetate + 2 H+ + Nicotinamide adenine dinucleotide - reduced in the cytoplasm. aldehyde dehydrogenase (acetaldehyde, NAD) (EC 1.2.1.3), encoded by GA0070618_5054. Included by getModelFromHomology
- Acetaldehyde + H2O + Nicotinamide adenine dinucleotide → Acetate + 2 H+ + Nicotinamide adenine dinucleotide - reduced in the cytoplasm. aldehyde dehydrogenase (acetaldehyde, NAD) (EC 1.2.1.3), encoded by GA0070618_5278. Included by getModelFromHomology
- Acetaldehyde + H2O + Nicotinamide adenine dinucleotide → Acetate + 2 H+ + Nicotinamide adenine dinucleotide - reduced in the cytoplasm. aldehyde dehydrogenase (acetaldehyde, NAD) (EC 1.2.1.3), encoded by GA0070618_5736. Included by getModelFromHomology
- Acetaldehyde + H+ + Nicotinamide adenine dinucleotide - reduced → Ethanol + Nicotinamide adenine dinucleotide in the cytoplasm. ALCD2x_reverse_num2 (EC 1.1.1.1), encoded by GA0070618_3115.
- Ethanol + Hydrogen peroxide → Acetaldehyde + 2 H2O in the cytoplasm. catalase (EC 1.11.1.6), encoded by GA0070618_4663. Included by getModelFromHomology
- Acetaldehyde + H+ + Nicotinamide adenine dinucleotide - reduced → Ethanol + Nicotinamide adenine dinucleotide in the cytoplasm. ALCD2x_reverse_num3 (EC 1.1.1.1), encoded by GA0070618_5053.
- Ethanol + Nicotinamide adenine dinucleotide → Acetaldehyde + H+ + Nicotinamide adenine dinucleotide - reduced in the cytoplasm. alcohol dehydrogenase (ethanol) (EC 1.1.1.1), encoded by GA0070618_3115. Included by getModelFromHomology
- Acetaldehyde + H+ + Nicotinamide adenine dinucleotide - reduced → Ethanol + Nicotinamide adenine dinucleotide in the cytoplasm. ALCD2x_reverse_num4 (EC 1.1.1.1), encoded by GA0070618_5138.
- Ethanol + Nicotinamide adenine dinucleotide → Acetaldehyde + H+ + Nicotinamide adenine dinucleotide - reduced in the cytoplasm. alcohol dehydrogenase (ethanol) (EC 1.1.1.1), encoded by GA0070618_5053. Included by getModelFromHomology
- Acetaldehyde + Pyruvate → 4-hydroxy-2-ketovalerate in the cytoplasm. HOPNTAL3_reverse_num2 (EC 4.1.3.39), encoded by GA0070618_3930.
- 4-hydroxy-2-ketovalerate → Acetaldehyde + Pyruvate in the cytoplasm. cyclase (EC 4.1.3.39), encoded by GA0070618_3930. Included by getModelFromHomology
- Acetaldehyde + Glycine → L-Allo-threonine in the cytoplasm. THRA2i_reverse_num2 (EC 4.1.2.48), encoded by GA0070618_5542.
- L-Allo-threonine → Acetaldehyde + Glycine in the cytoplasm. L-allo-Threonine Aldolase (EC 4.1.2.48), encoded by GA0070618_5542. Included by getModelFromHomology
- Acetaldehyde + Glycine → L-Threonine in the cytoplasm. THRAi_reverse_num2 (EC 4.1.2.48), encoded by GA0070618_5542.
- L-Threonine → 2-Oxobutanoate + Ammonium in the cytoplasm. L-threonine deaminase (EC 4.3.1.19), encoded by GA0070618_1034. Included by getModelFromHomology
- ATP + L-Threonine + tRNA(Thr) → AMP + Diphosphate + L-Threonyl-tRNA(Thr) in the cytoplasm. Threonyl-tRNA synthetase (EC 6.1.1.3), encoded by GA0070618_1161. Included by getModelFromHomology
- L-Threonine → Acetaldehyde + Glycine in the cytoplasm. Threonine aldolase (EC 4.1.2.48), encoded by GA0070618_5542. Included by getModelFromHomology